Glycolysis / Gluconeogenesis in Anaerobutyricum hallii
Subsystem of 39488.252 (emmamglass/ProbioticsAndWomensHealth), a genome-scale metabolic model of Anaerobutyricum hallii. It holds 23 reactions and 38 genes.
The model file names no subsystems; reactions are grouped by the subsystem or pathway that their identifiers have in BiGG, VMH, KEGG or MetaCyc, so a group may be only a fragment of its pathway.
The model names genes by KEGG entries, such as ehl:EHLA_2866. These are probably homologs, not this organism's own genes.

- D-Glucose ⇌ beta-D-Glucose in the cytosol. Aldose 1-epimerase (EC 5.1.3.3), encoded by ehl:EHLA_2866.
- ATP + beta-D-Glucose ⇌ ADP + H+ + beta-D-Glucose 6-phosphate in the cytosol. Glucokinase (EC 2.7.1.1, 2.7.1.2), encoded by ehl:EHLA_1684 or brh:RBRH_01407.
- Salicin-6P + H2O ⇌ Saligenin + beta-D-Glucose 6-phosphate in the cytosol. Salicin 6-phosphate glucohydrolase (EC 3.2.1.86), encoded by rum:CK1_25510.
- Arbutin-6P + H2O ⇌ Quinol + beta-D-Glucose 6-phosphate in the cytosol. Arbutin 6-phosphate glucohydrolase (EC 3.2.1.86), encoded by rum:CK1_25510.
- D-glucose-6-phosphate ⇌ beta-D-Glucose 6-phosphate in the cytosol. Glucose-6-Phosphate Isomerase (EC 5.1.3.15, 5.3.1.9), encoded by ehl:EHLA_2291.
- beta-D-Glucose 6-phosphate ⇌ D-fructose-6-phosphate in the cytosol. Glucose-6-Phosphate Isomerase (EC 5.3.1.9), encoded by ehl:EHLA_2291.
- 3-Phosphoglycerate + ATP ⇌ 1,3-Bisphospho-D-glycerate + ADP in the cytosol. 3-PGK (EC 2.7.2.3), encoded by ehl:EHLA_0910 or dsd:GD606_04755.
- NAD + Phosphate + Glyceraldehyde3-phosphate ⇌ NADH + H+ + 1,3-Bisphospho-D-glycerate in the cytosol. 3-phosphoglyceraldehyde dehydrogenase (EC 1.2.1.12, 1.2.1.59), encoded by ehl:EHLA_0909.
- ALPHA-D-GLUCOSE + ATP ⇌ ADP + H+ + 6-O-phosphonato-alpha-D-glucopyranose in the cytosol. ATP:alpha-D-glucose 6-phosphotransferase (EC 2.7.1.1, 2.7.1.2), encoded by ehl:EHLA_1684 or brh:RBRH_01407.
- 6-O-phosphonato-alpha-D-glucopyranose ⇌ 6-O-phosphonato-beta-D-fructofuranose in the cytosol. RXN-6182 (EC 5.3.1.9), encoded by ehl:EHLA_2291.
- 1,6-di-O-phosphonato-beta-D-fructofuranose + H2O ⇌ 6-O-phosphonato-beta-D-fructofuranose + Phosphate in the cytosol. D-fructose 1,6-diphosphatase (EC 3.1.3.11), encoded by ehl:EHLA_2301.
- ATP + 6-O-phosphonato-beta-D-fructofuranose ⇌ ADP + H+ + 1,6-di-O-phosphonato-beta-D-fructofuranose in the cytosol. 6-phosphofructokinase (EC 2.7.1.11), encoded by ehl:EHLA_0586 or ehl:EHLA_3223 or ehl:EHLA_0314.
- 1,6-di-O-phosphonato-beta-D-fructofuranose ⇌ Glycerone-phosphate + Glyceraldehyde3-phosphate in the cytosol. 1,6-Diphosphofructose aldolase (EC 4.1.2.13), encoded by ehl:EHLA_0347 or emt:CPZ25_010070.
- Glyceraldehyde3-phosphate ⇌ Glycerone-phosphate in the cytosol. Triosephosphate Isomerase (EC 5.3.1.1), encoded by ehl:EHLA_0911 or bsun:A4G13_02925.
- Ethanol + NAD ⇌ NADH + H+ + Acetaldehyde in the cytosol. ALCOHOL-DEHYDROG-RXN (EC 1.1.1.1, 1.1.1.71), encoded by fsu:Fisuc_1458 or toc:Toce_0214.
- ATP + Oxaloacetate ⇌ ADP + CO2 + Phosphoenolpyruvate in the cytosol. ATP:oxaloacetate carboxy-lyase (transphosphorylating) (EC 4.1.1.49), encoded by ehl:EHLA_0052.
- ADP + Phosphoenolpyruvate + H+ ⇌ ATP + Pyruvate in the cytosol. ATP:pyruvate 2-O-phosphotransferase (EC 2.7.1.40), encoded by ehl:EHLA_0785 or ehl:EHLA_2893.
- Pyruvate + 2 Oxidizedferredoxin + CoA ⇌ CO2 + 2 Reducedferredoxin + Acetyl-CoA + H+ in the cytosol. pyruvate synthase (EC 1.2.7.-, 1.2.7.1), encoded by elm:ELI_2790 or ehl:EHLA_2457 or ehl:EHLA_0273.
- Pyruvate + TPP + H+ → CO2 + 2-Hydroxyethyl-ThPP in the cytosol. pyruvate dehydrogenase E1 component alpha subunit (EC 1.2.4.1, 2.2.1.6, 4.1.1.1), encoded by ehl:EHLA_2297 or ehl:EHLA_1867 or ehl:EHLA_1295 or ehl:EHLA_2298.
- NAD + L-Lactate ⇌ NADH + Pyruvate + H+ in the cytosol. (S)-Lactate:NAD+ oxidoreductase (EC 1.1.1.27), encoded by ehl:EHLA_0807 or ehl:EHLA_3075 or ehl:EHLA_2279.
- 2-Phospho-D-glycerate ⇌ H2O + Phosphoenolpyruvate in the cytosol. 14-3-2-protein (EC 4.2.1.11), encoded by ehl:EHLA_1257 or ehl:EHLA_0921.
- 3-Phosphoglycerate ⇌ 2-Phospho-D-glycerate in the cytosol. 2-Phospho-D-glycerate 2,3-phosphomutase (EC 5.4.2.1, 5.4.2.11, 5.4.2.12), encoded by pant:PSNIH1_08095 or ehl:EHLA_0912 or ksa:C813_11685.
- Glucose-1-phosphate ⇌ D-glucose-6-phosphate in the cytosol. Phosphoglucomutase (EC 5.4.2.2, 5.4.2.5), encoded by ehl:EHLA_0345 or scou:SCORR_v1c07590.

Genes: elm:ELI_2790, ehl:EHLA_2457, ehl:EHLA_0273, ehl:EHLA_2301, ehl:EHLA_2297, ehl:EHLA_1867, ehl:EHLA_1295, ehl:EHLA_2298, ehl:EHLA_2866, ehl:EHLA_0910, dsd:GD606_04755, rum:CK1_25510, ehl:EHLA_2291, ehl:EHLA_1684, brh:RBRH_01407, ehl:EHLA_0586, ehl:EHLA_3223, ehl:EHLA_0314, fsu:Fisuc_1458, toc:Toce_0214, ehl:EHLA_0052, ehl:EHLA_0785, ehl:EHLA_2893, pant:PSNIH1_08095, ehl:EHLA_0912, ksa:C813_11685, ehl:EHLA_0807, ehl:EHLA_3075, ehl:EHLA_2279, ehl:EHLA_0345, scou:SCORR_v1c07590, ehl:EHLA_1257, ehl:EHLA_0921, ehl:EHLA_0347, emt:CPZ25_010070, ehl:EHLA_0911, bsun:A4G13_02925, ehl:EHLA_0909